One subsystem of AGORA2 Staphylococcus epidermidis VCU109, a genome-scale metabolic model of Staphylococcus epidermidis VCU109, version 2.01: 13 reactions and 19 genes.

- N2-Acetyl-L-aminoadipyl-delta-phosphate + NADPH -> N2-Acetyl-L-aminoadipate semialdehyde + NADP+ + phosphate in the cytosol. Lysine biosynthesis AAA pathway 2/AcetylCoA to Lysine, encoded by WP_002439689.1 or SEVCU107_RS02490.
- H2O + Lysopine + NADP+ <-> H+ + L-lysine + NADPH + Pyruvate in the cytosol. N2-(D-1-carboxylethyl)-L-lysine:NADP+ oxidoreductase (L-lysine-forming), encoded by SEVCU107_RS05555 or proC [WP_001831307.1].
- H+ + L-lysine -> 1,5-Diaminopentane + CO2 in the cytosol. lysine decarboxylase (EC 4.1.1.18), encoded by SEVCU107_RS10060.
- L-Aspartate 4-semialdehyde + Pyruvate <-> 4-hydroxy-tetrahydrodipicolinate + H2O + H+ in the cytosol. 4-hydroxy-tetrahydrodipicolinate synthase, encoded by 904330.3.1739.peg.
- 4-hydroxy-tetrahydrodipicolinate + H+ + NADH <-> H2O + NAD+ + 2,3,4,5-Tetrahydrodipicolinate in the cytosol. 4-hydroxy-tetrahydrodipicolinate reductase, encoded by 904330.3.1738.peg.
- L-glutamate + H2O + H+ + 2,3,4,5-Tetrahydrodipicolinate -> LL-2,6-Diaminoheptanedioate + 2-Oxoglutarate in the cytosol. L,L-diaminopimelate aminotransferase (irreversible), encoded by 904330.3.1737.peg.
- LL-2,6-Diaminoheptanedioate <-> meso-2,6-Diaminoheptanedioate in the cytosol. diaminopimelate epimerase (EC 5.1.1.7), encoded by SEVCU107_RS02515 or cntK [WP_001830571.1].
- meso-2,6-Diaminoheptanedioate + H+ -> CO2 + L-lysine in the cytosol. diaminopimelate decarboxylase (EC 4.1.1.20), encoded by 904330.3.1989_21.peg or 904330.3.431.peg.
- 2-Oxoglutarate + N6-Acetyl-LL-2,6-diaminoheptanedioate <-> N Acetyl L 2 amino 6 oxopimelate + L-glutamate in the cytosol. Acetyl-L,L-diaminopimelate aminotransferase (EC 2.6.1.-), encoded by 904330.3.1428.peg or 904330.3.1736.peg.
- D-lysine <-> 2,5-Diaminohexanoate in the cytosol. D-2,6-Diaminohexanoic acid 5,6-aminomutase, encoded by EQW00_RS04975 [WP_001830429.1] or hemL [WP_002456470.1].
- H2O + N6-Acetyl-LL-2,6-diaminoheptanedioate -> LL-2,6-Diaminoheptanedioate + Acetate in the cytosol. N-acetyl-L,L-diaminopimelate deacetylase irreversible, encoded by 904330.3.1735_18.peg.
- 2-Oxocarboxylate + D-lysine <-> 6-amino-2-oxohexanoic acid + D-Amino acid + H+ in the cytosol. D-Lysine:2-oxocarboxylate aminotransferase, encoded by dat [WP_001830829.1].
- 2-oxoadipate(2-) + NAD+ + Ammonium <-> 2-aminomuconate(2-) + H2O + H+ + NADH in the cytosol. rxn01421, encoded by WP_002438089.1.

Genes: 904330.3.1737.peg, 904330.3.1738.peg, 904330.3.1739.peg, WP_002439689.1, SEVCU107_RS02490, 904330.3.1428.peg, 904330.3.1736.peg, SEVCU107_RS05555, proC, EQW00_RS04975, hemL, 904330.3.1735_18.peg, 904330.3.1989_21.peg, 904330.3.431.peg, SEVCU107_RS02515, cntK, dat, SEVCU107_RS10060, WP_002438089.1

Subsystem: Lysine metabolism